Path2Models BMID000000142448: Arginine and proline metabolism
Organism: Mycobacterium tuberculosis (strain ATCC 35801 / TMC 107 / Erdman)
36 reactions and 34 genes.
The model assigns no subsystems; reactions are grouped by the KEGG pathway of their KEGG reaction, so a group may be only a fragment of its pathway. Arrows are two-way because the pipeline did not curate directions.

reaction | equation | compartment | EC | gene rule | PMID
MNXR5297_i: Urea amidohydrolase | 2 H(+) + urea + H2O <=> CO(2) + 2 NH4(+) | intracellular | 3.5.1.5 | ERDMAN_2037 or ERDMAN_2038 or ERDMAN_2039 | -
MNXR778_i: L-arginine carboxy-lyase (agmatine-forming) | H(+) + L-argininium(1+) <=> CO(2) + agmatinium(2+) | intracellular | 4.1.1.19 | ERDMAN_2787 | -
MNXR32818_i: L-glutamate:NAD+ oxidoreductase (deaminating) | H2O + NAD(+) + L-glutamate <=> H(+) + NADH(2-) + NH4(+) + 2-oxoglutarate | intracellular | 1.4.1.2, 1.4.1.3, 1.4.1.4 | ERDMAN_2724 or ERDMAN_4232 or ERDMAN_4233 | -
MNXR32762_i: L-Ornithine:2-oxo-acid aminotransferase | L-ornithinium(1+) + 2-oxoglutarate <=> L-glutamic 5-semialdehyde zwitterion + L-glutamate | intracellular | 2.6.1.13 | ERDMAN_2543 or ERDMAN_2544 | -
MNXR32297_i: L-Glutamate 5-semialdehyde:NAD+ oxidoreductase | H2O + L-glutamic 5-semialdehyde zwitterion + NAD(+) <=> 2 H(+) + NADH(2-) + L-glutamate | intracellular | 1.5.1.12 | ERDMAN_1329 | -
MNXR32767_i: L-Glutamate:ammonia ligase (ADP-forming) | H(+) + L-glutamine zwitterion + ADP + phosphate <=> NH4(+) + ATP + L-glutamate | intracellular | 6.3.1.2 | ERDMAN_2070 or ERDMAN_2439 or ERDMAN_2441 or ERDMAN_3137 | -
MNXR32068_i: (S)-1-pyrroline-5-carboxylate:NAD+ oxidoreductase | 2 H2O + (S)-1-pyrroline-5-carboxylate + NAD(+) <=> H(+) + NADH(2-) + L-glutamate | intracellular | 1.5.1.-, 1.5.1.12 | ERDMAN_1329 | -
MNXR32829_i: (S)-1-pyrroline-5-carboxylate:NADP+ oxidoreductase | 2 H2O + (S)-1-pyrroline-5-carboxylate + NADP(+) <=> H(+) + NADPH + L-glutamate | intracellular | 1.5.1.12 | ERDMAN_1329 | -
MNXR30582_i: acetyl-CoA:L-glutamate N-acetyltransferase | H(+) + CoA + N-acetyl-L-glutamate(2-) <=> acetyl-CoA(4-) + L-glutamate | intracellular | 2.1.4.1, 2.3.1.1 | ERDMAN_1820 or ERDMAN_3012 | -
MNXR33559_i: N2-Acetyl-L-ornithine:L-glutamate N-acetyltransferase | L-ornithinium(1+) + N-acetyl-L-glutamate(2-) <=> N(2)-acetyl-L-ornithine zwitterion + L-glutamate | intracellular | 2.3.1.35 | ERDMAN_1820 | -
MNXR437_i: N2-Acetyl-L-ornithine amidohydrolase | H2O + N(2)-acetyl-L-ornithine zwitterion <=> L-ornithinium(1+) + acetate | intracellular | 3.5.1.14, 3.5.1.16 | ERDMAN_1820 | -
MNXR3940_i: Carbamoyl-phosphate:L-ornithine carbamoyltransferase | H(+) + L-citrulline zwitterion + phosphate <=> L-ornithinium(1+) + carbamoyl phosphate(2-) | intracellular | 2.1.3.3 | ERDMAN_1823 | -
MNXR32778_i: ATP:L-glutamate 5-phosphotransferase | ATP + L-glutamate <=> L-gamma-glutamyl phosphate(2-) + ADP | intracellular | 2.7.2.11 | ERDMAN_2685 | -
MNXR2454_i: L-glutamate-5-semialdehyde:NADP+ 5-oxidoreductase (phosphorylating) | H(+) + L-gamma-glutamyl phosphate(2-) + NADPH <=> L-glutamic 5-semialdehyde zwitterion + NADP(+) + phosphate | intracellular | 1.2.1.41 | ERDMAN_2670 | -
MNXR571_i: N-acetyl-L-glutamate-5-semialdehyde:NADP+ 5-oxidoreductase (phosphrylating) | H(+) + N-acetyl-L-gamma-glutamyl phosphate(3-) + NADPH <=> 2-acetamido-5-oxopentanoate + NADP(+) + phosphate | intracellular | 1.2.1.38 | ERDMAN_1819 | -
MNXR55820_i: L-Proline:NADP+ 5-oxidoreductase | 2 H(+) + (S)-1-pyrroline-5-carboxylate + NADPH <=> L-proline + NADP(+) | intracellular | 1.5.1.2 | ERDMAN_0547 or ERDMAN_1330 | -
MNXR3012_i: trans-4-Hydroxy-L-proline:NADP+ 5-oxidoreductase | H(+) + H(+) + NADPH + 1-pyrroline-3-hydroxy-5-carboxylate <=> NADP(+) + trans-4-hydroxy-L-proline zwitterion | intracellular | 1.5.1.12, 1.5.1.2 | ERDMAN_0547 | -
MNXR3011_i: trans-4-Hydroxy-L-proline:NAD+ 5-oxidoreductase | H(+) + H(+) + NADH(2-) + 1-pyrroline-3-hydroxy-5-carboxylate <=> NAD(+) + trans-4-hydroxy-L-proline zwitterion | intracellular | 1.5.1.12, 1.5.1.2 | ERDMAN_0547 | -
MNXR59472_i: trans-4-Hydroxy-L-proline:(acceptor) oxidoreductase | H(+) + FADH2 + 1-pyrroline-3-hydroxy-5-carboxylate <=> trans-4-hydroxy-L-proline zwitterion + FAD | intracellular | 1.5.-.-, 1.5.1.12, 1.5.99.8 | ERDMAN_0547 | -
MNXR4062_i: L-Proline:NAD+ 5-oxidoreductase | H(+) + H(+) + NADH(2-) + (S)-1-pyrroline-5-carboxylate <=> L-proline + NAD(+) | intracellular | 1.5.1.2, 1.5.99.8 | ERDMAN_0547 or ERDMAN_1330 | -
MNXR26532_i: L-1-Pyrroline-3-hydroxy-5-carboxylate:NAD+ oxidoreductase | 2 H2O + NAD(+) + 1-pyrroline-3-hydroxy-5-carboxylate <=> H(+) + NADH(2-) + 4-hydroxy-L-glutamate(1-) | intracellular | 1.5.1.-, 1.5.1.12 | ERDMAN_1329 | -
MNXR26535_i: L-1-Pyrroline-3-hydroxy-5-carboxylate:NADP+ oxidoreductase | 2 H2O + NADP(+) + 1-pyrroline-3-hydroxy-5-carboxylate <=> H(+) + 4-hydroxy-L-glutamate(1-) + NADPH | intracellular | 1.5.1.12 | ERDMAN_1329 | -
MNXR54919_i: L-erythro-4-Hydroxyglutamate:NAD+ oxidoreductase | H2O + L-4-hydroxyglutamate semialdehyde + NAD(+) <=> 2 H(+) + NADH(2-) + 4-hydroxy-L-glutamate(1-) | intracellular | 1.5.1.12, 1.5.99.8 | ERDMAN_1329 or ERDMAN_1330 | -
MNXR56693_i: L-proline:(acceptor) oxidoreductase | H(+) + AH2 + (S)-1-pyrroline-5-carboxylate <=> L-proline + an oxidized electron acceptor | intracellular | 1.5.99.8 | ERDMAN_1330 or ERDMAN_0547 | -
MNXR59113_i: R00135 | H2O + a peptide <=> L-proline + a peptide | intracellular | 3.4.11.5 | ERDMAN_0931 | -
MNXR7577_i: L-Arginine,NADPH:oxygen oxidoreductase (nitric-oxide-forming) | 4 H2O + 2 L-citrulline zwitterion + 2 nitric oxide + 3 NADP(+) <=> H(+) + 4 dioxygen + 3 NADPH + 2 L-argininium(1+) | intracellular | 1.14.13.165, 1.14.13.39 | ERDMAN_1114 | -
MNXR782_i: 2-(Nomega-L-arginino)succinate arginine-lyase (fumarate-forming) | L-argininium(1+) + fumarate(2-) <=> (N(omega)-L-arginino)succinate(1-) | intracellular | 4.3.2.1 | ERDMAN_1826 | -
MNXR783_i: L-Citrulline:L-aspartate ligase (AMP-forming) | H(+) + diphosphate(3-) + AMP + (N(omega)-L-arginino)succinate(1-) <=> L-citrulline zwitterion + ATP + L-aspartate(1-) | intracellular | 6.3.4.5 | ERDMAN_1825 | -
MNXR777_i: L-Arginine iminohydrolase | H2O + L-argininium(1+) <=> NH4(+) + L-citrulline zwitterion | intracellular | 3.5.3.15, 3.5.3.6 | ERDMAN_1114 | -
MNXR55041_i: 4-Guanidinobutanamide amidohydrolase | H2O + 4-guanidiniumylbutanamide(1+) <=> 4-guanidinobutanoic acid zwitterion + NH4(+) | intracellular | 3.5.1.4 | ERDMAN_1410 or ERDMAN_2596 or ERDMAN_3167 or ERDMAN_3476 or ERDMAN_3697 | -
MNXR55048_i: N-Acetylputrescine:oxygen oxidoreductase(deaminating)(flavin-containing) | H(+) + NH4(+) + 4-acetamidobutanal + hydrogen peroxide <=> H(+) + N-acetylputrescinium + H2O + dioxygen | intracellular | 1.4.3.4 | ERDMAN_3471 | -
MNXR32746_i: L-Glutamine amidohydrolase | H2O + L-glutamine zwitterion <=> NH4(+) + L-glutamate | intracellular | 1.4.1.13, 1.4.7.1, 3.5.1.2, 3.5.1.38, 4.3.3.6, 6.3.5.4, 6.3.5.5 | ERDMAN_2070 or ERDMAN_2439 or ERDMAN_2441 or ERDMAN_3137 | -
MNXR33333_i: L-Glutamate:NADP+ oxidoreductase (deaminating) | H2O + NADP(+) + L-glutamate <=> H(+) + NH4(+) + 2-oxoglutarate + NADPH | intracellular | 1.4.1.13, 1.4.1.2, 1.4.1.3, 1.4.1.4 | ERDMAN_2724 or ERDMAN_4232 or ERDMAN_4233 | -
MNXR382_i: ATP:N-acetyl-L-glutamate 5-phosphotransferase | ATP + N-acetyl-L-glutamate(2-) <=> N-acetyl-L-gamma-glutamyl phosphate(3-) + ADP | intracellular | 2.7.2.8 | ERDMAN_1821 | -
MNXR4895_i: S-adenosylmethioninamine:spermidine 3-aminopropyltransferase | H(+) + 5'-S-methyl-5'-thioadenosine + spermine(4+) <=> spermidine(3+) + S-adenosylmethioninaminium | intracellular | 2.5.1.16, 2.5.1.22 | ERDMAN_2860 | -
MNXR4892_i: S-adenosylmethioninamine:putrescine 3-aminopropyltransferase | H(+) + spermidine(3+) + 5'-S-methyl-5'-thioadenosine <=> putrescine + S-adenosylmethioninaminium | intracellular | 2.5.1.16 | ERDMAN_2860 | -

Genes: ERDMAN_2037, ERDMAN_2038, ERDMAN_2039, ERDMAN_1825, ERDMAN_1826, ERDMAN_2724, ERDMAN_4232, ERDMAN_4233, ERDMAN_2070, ERDMAN_2439, ERDMAN_2441, ERDMAN_3137, ERDMAN_1329, ERDMAN_2860, ERDMAN_1823, ERDMAN_1820, ERDMAN_3012, ERDMAN_1821, ERDMAN_1819, ERDMAN_2543, ERDMAN_2544, ERDMAN_0547, ERDMAN_1330, ERDMAN_0931, ERDMAN_1410, ERDMAN_2596, ERDMAN_3167, ERDMAN_3476, ERDMAN_3697, ERDMAN_2787, ERDMAN_2685, ERDMAN_2670, ERDMAN_3471, ERDMAN_1114